coenzyme M biosynthesis II in an organism or community that the file does not name
Subsystem of filtered-Reactions.tbl (DriesClose/Validation-PaRMMoSaHN), a genome-scale metabolic model of an organism or community that the file does not name. It holds 7 reactions and 2 genes.

- 2-Oxoglutarate + L-Aspartate <-> L-Glutamate + Oxaloacetate in the cytosol. L-Aspartate:2-oxoglutarate aminotransferase (EC 2.6.1.1), encoded by BPNJPA_14310.
- 2-Oxoglutarate + L-Phenylalanine <-> L-Glutamate + Phenylpyruvate in the cytosol. L-Phenylalanine:2-oxoglutarate aminotransferase (EC 2.6.1.1, 2.6.1.57, 2.6.1.27), encoded by BPNJPA_09290 or BPNJPA_14310.
- 2-Oxoglutarate + L-Tyrosine <-> L-Glutamate + p-hydroxyphenylpyruvate in the cytosol. L-Tyrosine:2-oxoglutarate aminotransferase (EC 2.6.1.1), encoded by BPNJPA_09290 or BPNJPA_14310.
- 2-Oxoglutarate + L-Cysteine <-> L-Glutamate + Mercaptopyruvate in the cytosol. L-Cysteine:2-oxoglutarate aminotransferase (EC 2.6.1.1), encoded by BPNJPA_14310.
- 2-Oxoglutarate + L-Cysteate <-> L-Glutamate + 3-Sulfopyruvate in the cytosol. L-Cysteate:2-oxoglutarate aminotransferase (EC 2.6.1.1), encoded by BPNJPA_14310.
- 2-Oxoglutarate + 3-Sulfinoalanine <-> L-Glutamate + 3-Sulfinopyruvate in the cytosol. 3-Sulfino-L-alanine:2-oxoglutarate aminotransferase (EC 2.6.1.1), encoded by BPNJPA_14310.
- 2-Oxoglutarate + (2S,4R)-2-amino-4-hydroxypentanedioate <-> L-Glutamate + (2R)-2-hydroxy-4-oxopentanedioate in the cytosol. L-erythro-4-Hydroxyglutamate:2-oxoglutarate aminotransferase (EC 2.6.1.1), encoded by BPNJPA_14310.